One subsystem of AGORA2 Escherichia coli 1 2741, a genome-scale metabolic model of Escherichia coli 1 2741, version 2.01: 12 reactions and 12 genes.

1. 2-hydroxyglutarate dehydrogenase, EC 1.1.99.2
   2-Oxoglutarate + H+ + NADH <=> 2-hydroxyglutarate + NAD+  (cytosol)
   Genes: WP_001360927.1

2. (E)-Glutaconate CoA-transferase (2-hydroxyglutarate), EC 2.8.3.12
   2-hydroxyglutarate + Acetyl-CoA + H+ <=> 2-hydroxyglutaryl-CoA + Acetate  (cytosol)
   Genes: WP_000106772.1

3. Acetyl-CoA:acetoacetyl-CoA transferase, reversible, EC 2.8.3.8
   Acetoacetyl-CoA + Acetate <=> Acetoacetate + Acetyl-CoA  (cytosol)
   Genes: (EC12741_RS13675 or EC12741_RS16545) and (EC12741_RS13675 or EC12741_RS16550)

4. (R)-3-Hydroxybutanoate:NAD+ oxidoreductase, EC 1.1.1.30
   (R)-3-hydroxybutyrate + NAD+ <=> Acetoacetate + H+ + NADH  (cytosol)
   Genes: EC12741_RS00670

5. Acetyl-CoA:butyrate-CoA transferase, reversible, EC 2.8.3.8
   Acetate + Butanoyl-CoA <=> Acetyl-CoA + Butyrate  (cytosol)
   Genes: (EC12741_RS13675 or EC12741_RS16545) and (EC12741_RS16550 or EC12741_RS13675)

6. (E)-Glutaconate CoA-transferase
   Acetyl-CoA + Glutaconic acid + H+ <=> Acetate + Glutaconoyl-CoA  (cytosol)
   Genes: WP_000106772.1

7. (S)-3-Hydroxybutanoyl-coa[c] 3-epimerase, EC 5.1.2.3
   (S)-3-hydroxybutanoyl-CoA(4-) <=> (R)-3-hydroxybutanoyl-CoA(4-)  (cytosol)
   Genes: (EC12741_RS17125 or EC12741_RS08155) or (EC12741_RS08155 or EC12741_RS17125)

8. glutaryl-CoA dehydrogenase, EC 1.3.8.6
   FAD + glutaryl-CoA(5-) + H+ => crotonoyl-CoA(4-) + CO2 + FADH2  (cytosol)

9. acyl-CoA dehydrogenase (butanoyl-CoA), EC 1.3.8.1
   crotonoyl-CoA(4-) + H+ + NADH <=> Butanoyl-CoA + NAD+  (cytosol)
   Genes: EC12741_RS20415

10. malate decarboxylating oxidoreductase (decarboxylating), EC 1.1.1.83
   D-Malate + NAD+ => CO2 + NADH + Pyruvate  (cytosol)
   Genes: EC12741_RS14185 and EC12741_RS14185

11. succinate-semialdehyde dehydrogenase (NAD), reversible, EC 1.2.1.16, 1.2.1.24
   H2O + NAD+ + Succinic semialdehyde <=> 2 H+ + NADH + Succinate  (cytosol)
   Genes: EC12741_RS21700

12. succinate-semialdehyde dehydrogenase (NADP), reversible, EC 1.2.1.16
   H2O + NADP+ + Succinic semialdehyde <=> 2 H+ + NADPH + Succinate  (cytosol)
   Genes: EC12741_RS00275

Genes: WP_000106772.1, WP_001360927.1, EC12741_RS17125, EC12741_RS08155, EC12741_RS13675, EC12741_RS16545, EC12741_RS16550, EC12741_RS20415, EC12741_RS00670, EC12741_RS14185, EC12741_RS21700, EC12741_RS00275

Subsystem: Butanoate metabolism